One subsystem of 1003201.3 (emmamglass/ProbioticsAndWomensHealth), a genome-scale metabolic model of Rickettsia typhi str. TH1527: 12 reactions and 15 genes.
The model file names no subsystems; reactions are grouped by the subsystem or pathway that their identifiers have in BiGG, VMH, KEGG or MetaCyc, so a group may be only a fragment of its pathway.
The model names genes by KEGG entries, such as rty:RT0420. These are probably homologs, not this organism's own genes.

- ATP + CoA + Succinate ⇌ ADP + Phosphate + Succinyl-CoA in the cytosol. Succinate Thiokinase (EC 6.2.1.5), encoded by rty:RT0420 or rty:RT0419.
- Succinyl-CoA + Dihydrolipoamide-E ⇌ S-Succinyldihydrolipoamide-E + CoA in the cytosol. 2-oxoacid dehydrogenase family protein (EC 2.3.1.61), encoded by rty:RT0170.
- Enzyme N6-(lipoyl)lysine + 3-Carboxy-1-hydroxypropyl-ThPP ⇌ S-Succinyldihydrolipoamide-E + TPP in the cytosol. 2-oxoglutarate dehydrogenase E1 component, putative / oxoglutarate decarboxylase, putative / alpha-ketoglutaric dehydrogenase, putative (EC 1.2.4.2), encoded by rty:RT0171.
- 2-Oxoglutarate + TPP + H+ → 3-Carboxy-1-hydroxypropyl-ThPP + CO2 in the cytosol. 2-Oxoglutarate Dehydrogenase E1 Component, Putative / Oxoglutarate Decarboxylase, Putative / Alpha-Ketoglutaric Dehydrogenase, Putative (EC 1.2.4.2), encoded by rty:RT0171.
- L-Malate + NAD ⇌ Oxaloacetate + NADH + H+ in the cytosol. Malate Dehydrogenase (Nad) (EC 1.1.1.299, 1.1.1.37), encoded by rty:RT0365.
- H2O + Acetyl-CoA + Oxaloacetate → CoA + H+ + Citrate in the cytosol. Citrate Synthase (EC 2.3.3.1, 2.3.3.16, 2.3.3.3), encoded by rtt:RTTH1527_03995.
- Citrate ⇌ H2O + cis-Aconitate in the cytosol. Aconitate Hydratase (EC 4.2.1.3, 4.2.1.4), encoded by rty:RT0786 or hyf:DTO96_101282.
- cis-Aconitate + H2O ⇌ Isocitrate in the cytosol. Aconitate Hydratase, Cytoplasmic, Putative / Citrate Hydro-Lyase/Aconitase, Putative (EC 4.2.1.3), encoded by rty:RT0786 or hyf:DTO96_101282.
- NADP + Isocitrate ⇌ NADPH + H+ + Oxalosuccinate in the cytosol. Isocitrate:Nadp+ Oxidoreductase (EC 1.1.1.42), encoded by rty:RT0256.
- Oxalosuccinate + H+ → CO2 + 2-Oxoglutarate in the cytosol. IDH (ambiguous) (EC 1.1.1.42, 4.1.1.-), encoded by rty:RT0256.
- Q + Succinate ⇌ Fumarate + QH2 in the cytosol. Complex_II (EC 1.3.5.1), encoded by rty:RT0117 or rty:RT0116 or rty:RT0086 or rty:RT0115.
- L-Malate ⇌ H2O + Fumarate in the cytosol. Fumarate Hydratase (EC 4.2.1.2), encoded by ots:OTBS_0570 or rty:RT0657.

Subsystem: Citrate cycle (TCA cycle)